Mus musculus (SchroederLabWSU/ecMMU1868-TPS): Transport, extracellular (part 29 of 36)
Organism: Mus musculus
6163 reactions and 291 genes.

4853. HMR 8374 (reversible)
   Chitin [extracellular] => Chitin [cytoplasm]

4854. HMR 8567
   Maltodecaose [cytoplasm] => Maltodecaose [extracellular]

4855. HMR 8567 (reversible)
   Maltodecaose [extracellular] => Maltodecaose [cytoplasm]

4856. HMR 9175
   Itaconic Acid [cytoplasm] => Itaconic Acid [extracellular]

4857. HMR 9175 (reversible)
   Itaconic Acid [extracellular] => Itaconic Acid [cytoplasm]

4858. HMR 9180
   D-Ornithine [cytoplasm] => D-Ornithine [extracellular]

4859. HMR 9180 (reversible)
   D-Ornithine [extracellular] => D-Ornithine [cytoplasm]

4860. Transport of Ornithine, Extracellular Space
   H+ [extracellular] + D-Ornithine [cytoplasm] => H+ [cytoplasm] + D-Ornithine [extracellular]

4861. Transport of Ornithine, Extracellular Space (reversible)
   H+ [cytoplasm] + D-Ornithine [extracellular] => H+ [extracellular] + D-Ornithine [cytoplasm]

4862. HMR 9184
   Adenosine-5'-Diphosphate-D-Mannose [cytoplasm] => Adenosine-5'-Diphosphate-D-Mannose [extracellular]

4863. HMR 9184 (reversible)
   Adenosine-5'-Diphosphate-D-Mannose [extracellular] => Adenosine-5'-Diphosphate-D-Mannose [cytoplasm]

4864. HMR 9185
   D-Ribulose [cytoplasm] => D-Ribulose [extracellular]

4865. HMR 9185 (reversible)
   D-Ribulose [extracellular] => D-Ribulose [cytoplasm]

4866. HMR 9187
   D-Glucose 1,6-Bisphosphate [cytoplasm] => D-Glucose 1,6-Bisphosphate [extracellular]

4867. HMR 9187 (reversible)
   D-Glucose 1,6-Bisphosphate [extracellular] => D-Glucose 1,6-Bisphosphate [cytoplasm]

4868. HMR 9188
   Hyodesoxycholic Acid [cytoplasm] => Hyodesoxycholic Acid [extracellular]

4869. HMR 9188 (reversible)
   Hyodesoxycholic Acid [extracellular] => Hyodesoxycholic Acid [cytoplasm]

4870. Bile salt transport (hyodeoxycholic acid)
   Hyodesoxycholic Acid [cytoplasm] => Hyodesoxycholic Acid [endoplasmic_reticulum]

4871. Bile salt transport (hyodeoxycholic acid) (reversible)
   Hyodesoxycholic Acid [endoplasmic_reticulum] => Hyodesoxycholic Acid [cytoplasm]

4872. HMR 9189
   Glycodeoxycholic Acid [cytoplasm] => Glycodeoxycholic Acid [extracellular]

4873. HMR 9189 (reversible)
   Glycodeoxycholic Acid [extracellular] => Glycodeoxycholic Acid [cytoplasm]

4874. HMR 9581
   Guanidine [cytoplasm] + 621.767 prot_A0A3B2W7B3 [cytoplasm] => Guanidine [extracellular]
   Genes: Slc22a3

4875. HMR 9581 (reversible)
   Guanidine [extracellular] + 621.767 prot_A0A3B2W7B3 [cytoplasm] => Guanidine [cytoplasm]
   Genes: Slc22a3

4876. HMR 9581
   Guanidine [cytoplasm] + 369.444 prot_A0A3B2WB35 [cytoplasm] => Guanidine [extracellular]
   Genes: Slc22a1

4877. HMR 9581 (reversible)
   Guanidine [extracellular] + 369.444 prot_A0A3B2WB35 [cytoplasm] => Guanidine [cytoplasm]
   Genes: Slc22a1

4878. HMR 9582
   Guanidine [extracellular] + H+ [extracellular] + 41.9573 prot_Q8K0H1 [cytoplasm] => Guanidine [cytoplasm] + H+ [cytoplasm]
   Genes: Slc47a1

4879. HMR 9582
   Guanidine [extracellular] + H+ [extracellular] + 93.2298 prot_Q3V050 [cytoplasm] => Guanidine [cytoplasm] + H+ [cytoplasm]
   Genes: Slc47a2

4880. HMR 9583
   Metformin [cytoplasm] + 116.049 prot_O70577 [cytoplasm] => Metformin [extracellular]
   Genes: Slc22a2

4881. HMR 9583 (reversible)
   Metformin [extracellular] + 116.049 prot_O70577 [cytoplasm] => Metformin [cytoplasm]
   Genes: Slc22a2

4882. HMR 9583
   Metformin [cytoplasm] + 337.445 prot_A0A3B2WB35 [cytoplasm] => Metformin [extracellular]
   Genes: Slc22a1

4883. HMR 9583 (reversible)
   Metformin [extracellular] + 337.445 prot_A0A3B2WB35 [cytoplasm] => Metformin [cytoplasm]
   Genes: Slc22a1

4884. HMR 9584
   Metformin [extracellular] + H+ [extracellular] + 31.7677 prot_Q8K0H1 [cytoplasm] => Metformin [cytoplasm] + H+ [cytoplasm]
   Genes: Slc47a1

4885. HMR 9584
   Metformin [extracellular] + H+ [extracellular] + 0.163481 prot_Q3V050 [cytoplasm] => Metformin [cytoplasm] + H+ [cytoplasm]
   Genes: Slc47a2

4886. HMR 9610
   Sodium [extracellular] + 4.22997 prot_Q9ES88 [cytoplasm] + Succinate [extracellular] => Sodium [cytoplasm] + Succinate [cytoplasm]
   Genes: Slc13a2

4887. Succinate transport via sodium symport (reversible)
   2 Sodium [cytoplasm] + 4.22997 prot_Q9ES88 [cytoplasm] + Succinate [cytoplasm] => 2 Sodium [extracellular] + Succinate [extracellular]
   Genes: Slc13a2

4888. Succinate transport via sodium symport
   2 Sodium [extracellular] + 4.22997 prot_Q9ES88 [cytoplasm] + Succinate [extracellular] => 2 Sodium [cytoplasm] + Succinate [cytoplasm]
   Genes: Slc13a2

4889. Succinate transport via sodium symport
   3 Sodium [extracellular] + 13.2038 prot_Q91Y63 [cytoplasm] + Succinate [extracellular] => 3 Sodium [cytoplasm] + Succinate [cytoplasm]
   Genes: Slc13a3

4890. HMR 9635
   Glycophosphatidylinositol (Gpi) Signal Sequence (C-Terminal Peptide) [cytoplasm] => Glycophosphatidylinositol (Gpi) Signal Sequence (C-Terminal Peptide) [extracellular]

4891. HMR 9635 (reversible)
   Glycophosphatidylinositol (Gpi) Signal Sequence (C-Terminal Peptide) [extracellular] => Glycophosphatidylinositol (Gpi) Signal Sequence (C-Terminal Peptide) [cytoplasm]

4892. HMR 9638
   4-Aminobutanal [cytoplasm] => 4-Aminobutanal [extracellular]

4893. HMR 9638 (reversible)
   4-Aminobutanal [extracellular] => 4-Aminobutanal [cytoplasm]

4894. HMR 9639
   Alloxan [cytoplasm] => Alloxan [extracellular]

4895. HMR 9639 (reversible)
   Alloxan [extracellular] => Alloxan [cytoplasm]

4896. HMR 9640
   Galactosyl Glucosyl Ceramide [cytoplasm] => Galactosyl Glucosyl Ceramide [extracellular]

4897. HMR 9640 (reversible)
   Galactosyl Glucosyl Ceramide [extracellular] => Galactosyl Glucosyl Ceramide [cytoplasm]

4898. HMR 9642
   Adenosine-5'-Diphosphate-D-Ribose 2-Phosphate [cytoplasm] => Adenosine-5'-Diphosphate-D-Ribose 2-Phosphate [extracellular]

4899. HMR 9642 (reversible)
   Adenosine-5'-Diphosphate-D-Ribose 2-Phosphate [extracellular] => Adenosine-5'-Diphosphate-D-Ribose 2-Phosphate [cytoplasm]

4900. HMR 9644
   (Gal)4 (Glc)1 (GlcNAc)3 (LFuc)2 (Cer)1 [cytoplasm] => (Gal)4 (Glc)1 (GlcNAc)3 (LFuc)2 (Cer)1 [extracellular]

4901. HMR 9644 (reversible)
   (Gal)4 (Glc)1 (GlcNAc)3 (LFuc)2 (Cer)1 [extracellular] => (Gal)4 (Glc)1 (GlcNAc)3 (LFuc)2 (Cer)1 [cytoplasm]

4902. HMR 9647
   V3(Neuac)2-Gb5Cer ((Gal)3 (GalNAc)1 (Glc)1 (Neu5Ac)2 (Cer)1) [cytoplasm] => V3(Neuac)2-Gb5Cer ((Gal)3 (GalNAc)1 (Glc)1 (Neu5Ac)2 (Cer)1) [extracellular]

4903. HMR 9647 (reversible)
   V3(Neuac)2-Gb5Cer ((Gal)3 (GalNAc)1 (Glc)1 (Neu5Ac)2 (Cer)1) [extracellular] => V3(Neuac)2-Gb5Cer ((Gal)3 (GalNAc)1 (Glc)1 (Neu5Ac)2 (Cer)1) [cytoplasm]

4904. HMR 9648
   ((N-Acetyl-D-Glucosaminyl)5-(Alpha-D-Mannosyl)2-Beta-D-Mannosyl-Diacetylchitobiosyl)-L-Asparagine (Protein) [cytoplasm] => ((N-Acetyl-D-Glucosaminyl)5-(Alpha-D-Mannosyl)2-Beta-D-Mannosyl-Diacetylchitobiosyl)-L-Asparagine (Protein) [extracellular]

4905. HMR 9648 (reversible)
   ((N-Acetyl-D-Glucosaminyl)5-(Alpha-D-Mannosyl)2-Beta-D-Mannosyl-Diacetylchitobiosyl)-L-Asparagine (Protein) [extracellular] => ((N-Acetyl-D-Glucosaminyl)5-(Alpha-D-Mannosyl)2-Beta-D-Mannosyl-Diacetylchitobiosyl)-L-Asparagine (Protein) [cytoplasm]

4906. HMR 9656
   4 Hydroxy Retinoic Acid [cytoplasm] => 4 Hydroxy Retinoic Acid [extracellular]

4907. HMR 9656 (reversible)
   4 Hydroxy Retinoic Acid [extracellular] => 4 Hydroxy Retinoic Acid [cytoplasm]

4908. HMR 9657
   2-Keto-3-Deoxy-D-Glycero-D-Galactononic Acid [cytoplasm] => 2-Keto-3-Deoxy-D-Glycero-D-Galactononic Acid [extracellular]

4909. HMR 9657 (reversible)
   2-Keto-3-Deoxy-D-Glycero-D-Galactononic Acid [extracellular] => 2-Keto-3-Deoxy-D-Glycero-D-Galactononic Acid [cytoplasm]

4910. HMR 9658
   M3Gacpail Prot Heparan Sulfate [cytoplasm] => M3Gacpail Prot Heparan Sulfate [extracellular]

4911. HMR 9658 (reversible)
   M3Gacpail Prot Heparan Sulfate [extracellular] => M3Gacpail Prot Heparan Sulfate [cytoplasm]

4912. HMR 9663
   ({[(mannosyl),(phosphoethanolaminyl)]-dimannosyl},{phosphoethanolaminyl})-mannosyl-glucosaminyl-acylphosphatidylinositol-Protein (M4B) [cytoplasm] => ({[(mannosyl),(phosphoethanolaminyl)]-dimannosyl},{phosphoethanolaminyl})-mannosyl-glucosaminyl-acylphosphatidylinositol-Protein (M4B) [extracellular]

4913. HMR 9663 (reversible)
   ({[(mannosyl),(phosphoethanolaminyl)]-dimannosyl},{phosphoethanolaminyl})-mannosyl-glucosaminyl-acylphosphatidylinositol-Protein (M4B) [extracellular] => ({[(mannosyl),(phosphoethanolaminyl)]-dimannosyl},{phosphoethanolaminyl})-mannosyl-glucosaminyl-acylphosphatidylinositol-Protein (M4B) [cytoplasm]

4914. Hydroxyphenylacetate transport via diffusion
   4-Hydroxyphenylacetate [cytoplasm] => 4-Hydroxyphenylacetate [extracellular]

4915. Hydroxyphenylacetate transport via diffusion (reversible)
   4-Hydroxyphenylacetate [extracellular] => 4-Hydroxyphenylacetate [cytoplasm]

4916. 3-(3-hydroxyphenyl)propionate transport via proton symport, reversible
   3-(3-Hydroxy-Phenyl)Propionate [extracellular] + H+ [extracellular] => 3-(3-Hydroxy-Phenyl)Propionate [cytoplasm] + H+ [cytoplasm]

4917. 3-(3-hydroxyphenyl)propionate transport via proton symport, reversible (reversible)
   3-(3-Hydroxy-Phenyl)Propionate [cytoplasm] + H+ [cytoplasm] => 3-(3-Hydroxy-Phenyl)Propionate [extracellular] + H+ [extracellular]

4918. Xenobiotic transport
   6 Alpha Hydroxy Taxol/ 6 Alpha Hydroxy Paclitaxel [extracellular] => 6 Alpha Hydroxy Taxol/ 6 Alpha Hydroxy Paclitaxel [cytoplasm]

4919. Xenobiotic transport (reversible)
   6 Alpha Hydroxy Taxol/ 6 Alpha Hydroxy Paclitaxel [cytoplasm] => 6 Alpha Hydroxy Taxol/ 6 Alpha Hydroxy Paclitaxel [extracellular]

4920. Transport of Hexanoate (N-C6:0), Extracellular
   Hexanoate (N-C6:0) [cytoplasm] => Hexanoate (N-C6:0) [extracellular]

4921. Transport of Hexanoate (N-C6:0), Extracellular (reversible)
   Hexanoate (N-C6:0) [extracellular] => Hexanoate (N-C6:0) [cytoplasm]

4922. Transport of Hexanoate, Cytosol
   Hexanoyl Coenzyme A (N-C6:0Coenzyme A) [cytoplasm] => Hexanoyl Coenzyme A (N-C6:0Coenzyme A) [extracellular]

4923. Transport of Hexanoate, Cytosol (reversible)
   Hexanoyl Coenzyme A (N-C6:0Coenzyme A) [extracellular] => Hexanoyl Coenzyme A (N-C6:0Coenzyme A) [cytoplasm]

4924. Hyocholic acid ABC bile acid transporter
   ATP [cytoplasm] + H2O [cytoplasm] + Hyocholic acid; gamma-Muricholate [cytoplasm] + 0.645428 prot_Q9CVX4 [cytoplasm] => ADP [cytoplasm] + H+ [cytoplasm] + Hyocholic acid; gamma-Muricholate [extracellular] + Orthophosphate [cytoplasm]
   Genes: Abcc3

4925. Hyocholic acid transport via sodium cotransport
   Hyocholic acid; gamma-Muricholate [extracellular] + 2 Sodium [extracellular] + 1.04796 prot_A0A8V5KH54 [cytoplasm] => Hyocholic acid; gamma-Muricholate [cytoplasm] + 2 Sodium [cytoplasm]
   Genes: Slc10a1

4926. Hyocholic acid ABC bile acid transporter
   ATP [cytoplasm] + H2O [cytoplasm] + Hyocholic acid; gamma-Muricholate [cytoplasm] + 0.253623 prot_Q9JL39 [cytoplasm] => ADP [cytoplasm] + H+ [cytoplasm] + Hyocholic acid; gamma-Muricholate [extracellular] + Orthophosphate [cytoplasm]
   Genes: Abcb11

4927. Hyocholic acid transport via sodium cotransport
   Hyocholic acid; gamma-Muricholate [extracellular] + 2 Sodium [extracellular] + 1.14552 prot_P70172 [cytoplasm] => Hyocholic acid; gamma-Muricholate [cytoplasm] + 2 Sodium [cytoplasm]
   Genes: Slc10a2

4928. Hyocholic acid ABC bile acid transporter
   ATP [cytoplasm] + H2O [cytoplasm] + Hyocholic acid; gamma-Muricholate [cytoplasm] + 0.314753 prot_Q9JL42 [cytoplasm] => ADP [cytoplasm] + H+ [cytoplasm] + Hyocholic acid; gamma-Muricholate [extracellular] + Orthophosphate [cytoplasm]
   Genes: Abcc2

4929. Bile salt transport (hyocholic acid)
   Hyocholic acid; gamma-Muricholate [cytoplasm] => Hyocholic acid; gamma-Muricholate [endoplasmic_reticulum]

4930. Bile salt transport (hyocholic acid) (reversible)
   Hyocholic acid; gamma-Muricholate [endoplasmic_reticulum] => Hyocholic acid; gamma-Muricholate [cytoplasm]

4931. Hypoxanthine transport
   Hypoxanthine [extracellular] + 1.34553 prot_A0A494BAC3 [cytoplasm] => Hypoxanthine [cytoplasm]
   Genes: Slc29a2

4932. Hypoxanthine transport (reversible)
   Hypoxanthine [cytoplasm] + 1.34553 prot_A0A494BAC3 [cytoplasm] => Hypoxanthine [extracellular]
   Genes: Slc29a2

4933. Isochenodeoxycholic acid ABC bile acid transporter
   ATP [cytoplasm] + H2O [cytoplasm] + Isochenodeoxycholic acid; 3beta,7alpha-Dihydroxy-5beta-cholanic acid [cytoplasm] + 86.4976 prot_Q9CVX4 [cytoplasm] => ADP [cytoplasm] + H+ [cytoplasm] + Isochenodeoxycholic acid; 3beta,7alpha-Dihydroxy-5beta-cholanic acid [extracellular] + Orthophosphate [cytoplasm]
   Genes: Abcc3

4934. Isochenodeoxycholic acid transport via sodium cotransport
   Isochenodeoxycholic acid; 3beta,7alpha-Dihydroxy-5beta-cholanic acid [extracellular] + 2 Sodium [extracellular] + 1.04796 prot_A0A8V5KH54 [cytoplasm] => Isochenodeoxycholic acid; 3beta,7alpha-Dihydroxy-5beta-cholanic acid [cytoplasm] + 2 Sodium [cytoplasm]
   Genes: Slc10a1

4935. Isochenodeoxycholic acid ABC bile acid transporter
   ATP [cytoplasm] + H2O [cytoplasm] + Isochenodeoxycholic acid; 3beta,7alpha-Dihydroxy-5beta-cholanic acid [cytoplasm] + 33.9895 prot_Q9JL39 [cytoplasm] => ADP [cytoplasm] + H+ [cytoplasm] + Isochenodeoxycholic acid; 3beta,7alpha-Dihydroxy-5beta-cholanic acid [extracellular] + Orthophosphate [cytoplasm]
   Genes: Abcb11

4936. Isochenodeoxycholic acid transport via sodium cotransport
   Isochenodeoxycholic acid; 3beta,7alpha-Dihydroxy-5beta-cholanic acid [extracellular] + 2 Sodium [extracellular] + 1.14552 prot_P70172 [cytoplasm] => Isochenodeoxycholic acid; 3beta,7alpha-Dihydroxy-5beta-cholanic acid [cytoplasm] + 2 Sodium [cytoplasm]
   Genes: Slc10a2

4937. Isochenodeoxycholic acid ABC bile acid transporter
   ATP [cytoplasm] + H2O [cytoplasm] + Isochenodeoxycholic acid; 3beta,7alpha-Dihydroxy-5beta-cholanic acid [cytoplasm] + 42.182 prot_Q9JL42 [cytoplasm] => ADP [cytoplasm] + H+ [cytoplasm] + Isochenodeoxycholic acid; 3beta,7alpha-Dihydroxy-5beta-cholanic acid [extracellular] + Orthophosphate [cytoplasm]
   Genes: Abcc2

4938. Isochenodeoxycholic acid ABC bile acid transporter
   ATP [cytoplasm] + H2O [cytoplasm] + Isochenodeoxycholic acid; 3beta,7alpha-Dihydroxy-5beta-cholanic acid [cytoplasm] + 599.388 prot_E9Q236 [cytoplasm] => ADP [cytoplasm] + H+ [cytoplasm] + Isochenodeoxycholic acid; 3beta,7alpha-Dihydroxy-5beta-cholanic acid [extracellular] + Orthophosphate [cytoplasm]
   Genes: Abcc4

4939. Transport of Isocitrate
   Isocitric Acid [extracellular] => Isocitric Acid [cytoplasm]

4940. Transport of Isocitrate (reversible)
   Isocitric Acid [cytoplasm] => Isocitric Acid [extracellular]

4941. L-iduronate transport, extracellular
   L-Iduronate [extracellular] => L-Iduronate [cytoplasm]

4942. L-iduronate transport, extracellular (reversible)
   L-Iduronate [cytoplasm] => L-Iduronate [extracellular]

4943. Transport of IleArgIle, Extracellular
   H+ [extracellular] + Isoleucyl-Arginyl-Isoleucine [extracellular] + 5.99371 prot_Q14BA3 [cytoplasm] => H+ [cytoplasm] + Isoleucyl-Arginyl-Isoleucine [cytoplasm]
   Genes: Slc15a1

4944. Transport of IleArgIle, Extracellular (reversible)
   H+ [cytoplasm] + Isoleucyl-Arginyl-Isoleucine [cytoplasm] + 5.99371 prot_Q14BA3 [cytoplasm] => H+ [extracellular] + Isoleucyl-Arginyl-Isoleucine [extracellular]
   Genes: Slc15a1

4945. Transport of IleArgIle, Extracellular
   H+ [extracellular] + Isoleucyl-Arginyl-Isoleucine [extracellular] + 0.985345 prot_Q8VEK9 [cytoplasm] => H+ [cytoplasm] + Isoleucyl-Arginyl-Isoleucine [cytoplasm]
   Genes: Slc15a2

4946. Transport of IleArgIle, Extracellular (reversible)
   H+ [cytoplasm] + Isoleucyl-Arginyl-Isoleucine [cytoplasm] + 0.985345 prot_Q8VEK9 [cytoplasm] => H+ [extracellular] + Isoleucyl-Arginyl-Isoleucine [extracellular]
   Genes: Slc15a2

4947. Transport of IleAsnHis, Extracellular
   H+ [extracellular] + Isoleucyl-Asparaginyl-Histidine [extracellular] + 8.86697 prot_Q14BA3 [cytoplasm] => H+ [cytoplasm] + Isoleucyl-Asparaginyl-Histidine [cytoplasm]
   Genes: Slc15a1

4948. Transport of IleAsnHis, Extracellular (reversible)
   H+ [cytoplasm] + Isoleucyl-Asparaginyl-Histidine [cytoplasm] + 8.86697 prot_Q14BA3 [cytoplasm] => H+ [extracellular] + Isoleucyl-Asparaginyl-Histidine [extracellular]
   Genes: Slc15a1

4949. Transport of IleAsnHis, Extracellular
   H+ [extracellular] + Isoleucyl-Asparaginyl-Histidine [extracellular] + 1.6982 prot_Q8VEK9 [cytoplasm] => H+ [cytoplasm] + Isoleucyl-Asparaginyl-Histidine [cytoplasm]
   Genes: Slc15a2

4950. Transport of IleAsnHis, Extracellular (reversible)
   H+ [cytoplasm] + Isoleucyl-Asparaginyl-Histidine [cytoplasm] + 1.6982 prot_Q8VEK9 [cytoplasm] => H+ [extracellular] + Isoleucyl-Asparaginyl-Histidine [extracellular]
   Genes: Slc15a2

4951. Transport of IleAsp, Extracellular
   H+ [extracellular] + Isolecyl-Aspartate [extracellular] + 2.35993 prot_Q14BA3 [cytoplasm] => H+ [cytoplasm] + Isolecyl-Aspartate [cytoplasm]
   Genes: Slc15a1

4952. Transport of IleAsp, Extracellular (reversible)
   H+ [cytoplasm] + Isolecyl-Aspartate [cytoplasm] + 2.35993 prot_Q14BA3 [cytoplasm] => H+ [extracellular] + Isolecyl-Aspartate [extracellular]
   Genes: Slc15a1

4953. Transport of IleAsp, Extracellular
   H+ [extracellular] + Isolecyl-Aspartate [extracellular] + 0.815631 prot_Q8VEK9 [cytoplasm] => H+ [cytoplasm] + Isolecyl-Aspartate [cytoplasm]
   Genes: Slc15a2

4954. Transport of IleAsp, Extracellular (reversible)
   H+ [cytoplasm] + Isolecyl-Aspartate [cytoplasm] + 0.815631 prot_Q8VEK9 [cytoplasm] => H+ [extracellular] + Isolecyl-Aspartate [extracellular]
   Genes: Slc15a2

4955. Transport of IleGlnGlu, Extracellular
   H+ [extracellular] + Isolecyl-Glutaminyl-Glutamate [extracellular] + 2.35993 prot_Q14BA3 [cytoplasm] => H+ [cytoplasm] + Isolecyl-Glutaminyl-Glutamate [cytoplasm]
   Genes: Slc15a1

4956. Transport of IleGlnGlu, Extracellular (reversible)
   H+ [cytoplasm] + Isolecyl-Glutaminyl-Glutamate [cytoplasm] + 2.35993 prot_Q14BA3 [cytoplasm] => H+ [extracellular] + Isolecyl-Glutaminyl-Glutamate [extracellular]
   Genes: Slc15a1

4957. Transport of IleGlnGlu, Extracellular
   H+ [extracellular] + Isolecyl-Glutaminyl-Glutamate [extracellular] + 0.815631 prot_Q8VEK9 [cytoplasm] => H+ [cytoplasm] + Isolecyl-Glutaminyl-Glutamate [cytoplasm]
   Genes: Slc15a2

4958. Transport of IleGlnGlu, Extracellular (reversible)
   H+ [cytoplasm] + Isolecyl-Glutaminyl-Glutamate [cytoplasm] + 0.815631 prot_Q8VEK9 [cytoplasm] => H+ [extracellular] + Isolecyl-Glutaminyl-Glutamate [extracellular]
   Genes: Slc15a2

4959. Transport of IleGlyArg, Extracellular
   H+ [extracellular] + Isolecyl-Glycyl-Arginine [extracellular] + 2.35993 prot_Q14BA3 [cytoplasm] => H+ [cytoplasm] + Isolecyl-Glycyl-Arginine [cytoplasm]
   Genes: Slc15a1

4960. Transport of IleGlyArg, Extracellular (reversible)
   H+ [cytoplasm] + Isolecyl-Glycyl-Arginine [cytoplasm] + 2.35993 prot_Q14BA3 [cytoplasm] => H+ [extracellular] + Isolecyl-Glycyl-Arginine [extracellular]
   Genes: Slc15a1

4961. Transport of IleGlyArg, Extracellular
   H+ [extracellular] + Isolecyl-Glycyl-Arginine [extracellular] + 0.815631 prot_Q8VEK9 [cytoplasm] => H+ [cytoplasm] + Isolecyl-Glycyl-Arginine [cytoplasm]
   Genes: Slc15a2

4962. Transport of IleGlyArg, Extracellular (reversible)
   H+ [cytoplasm] + Isolecyl-Glycyl-Arginine [cytoplasm] + 0.815631 prot_Q8VEK9 [cytoplasm] => H+ [extracellular] + Isolecyl-Glycyl-Arginine [extracellular]
   Genes: Slc15a2

4963. Transport of IleProLys, Extracellular
   H+ [extracellular] + Isolecyl-Prolyl-Lysine [extracellular] + 2.35993 prot_Q14BA3 [cytoplasm] => H+ [cytoplasm] + Isolecyl-Prolyl-Lysine [cytoplasm]
   Genes: Slc15a1

4964. Transport of IleProLys, Extracellular (reversible)
   H+ [cytoplasm] + Isolecyl-Prolyl-Lysine [cytoplasm] + 2.35993 prot_Q14BA3 [cytoplasm] => H+ [extracellular] + Isolecyl-Prolyl-Lysine [extracellular]
   Genes: Slc15a1

4965. Transport of IleProLys, Extracellular
   H+ [extracellular] + Isolecyl-Prolyl-Lysine [extracellular] + 0.815631 prot_Q8VEK9 [cytoplasm] => H+ [cytoplasm] + Isolecyl-Prolyl-Lysine [cytoplasm]
   Genes: Slc15a2

4966. Transport of IleProLys, Extracellular (reversible)
   H+ [cytoplasm] + Isolecyl-Prolyl-Lysine [cytoplasm] + 0.815631 prot_Q8VEK9 [cytoplasm] => H+ [extracellular] + Isolecyl-Prolyl-Lysine [extracellular]
   Genes: Slc15a2

4967. Transport of IleSerArg, Extracellular
   H+ [extracellular] + Isolecyl-Seryl-Arginine [extracellular] + 2.35993 prot_Q14BA3 [cytoplasm] => H+ [cytoplasm] + Isolecyl-Seryl-Arginine [cytoplasm]
   Genes: Slc15a1

4968. Transport of IleSerArg, Extracellular (reversible)
   H+ [cytoplasm] + Isolecyl-Seryl-Arginine [cytoplasm] + 2.35993 prot_Q14BA3 [cytoplasm] => H+ [extracellular] + Isolecyl-Seryl-Arginine [extracellular]
   Genes: Slc15a1

4969. Transport of IleSerArg, Extracellular
   H+ [extracellular] + Isolecyl-Seryl-Arginine [extracellular] + 0.815631 prot_Q8VEK9 [cytoplasm] => H+ [cytoplasm] + Isolecyl-Seryl-Arginine [cytoplasm]
   Genes: Slc15a2

4970. Transport of IleSerArg, Extracellular (reversible)
   H+ [cytoplasm] + Isolecyl-Seryl-Arginine [cytoplasm] + 0.815631 prot_Q8VEK9 [cytoplasm] => H+ [extracellular] + Isolecyl-Seryl-Arginine [extracellular]
   Genes: Slc15a2

4971. Transport of IleTrptyr, Extracellular
   H+ [extracellular] + Isolecyl-Tryptophanyl-Tyrosine [extracellular] + 2.35993 prot_Q14BA3 [cytoplasm] => H+ [cytoplasm] + Isolecyl-Tryptophanyl-Tyrosine [cytoplasm]
   Genes: Slc15a1

4972. Transport of IleTrptyr, Extracellular (reversible)
   H+ [cytoplasm] + Isolecyl-Tryptophanyl-Tyrosine [cytoplasm] + 2.35993 prot_Q14BA3 [cytoplasm] => H+ [extracellular] + Isolecyl-Tryptophanyl-Tyrosine [extracellular]
   Genes: Slc15a1

4973. Transport of IleTrptyr, Extracellular
   H+ [extracellular] + Isolecyl-Tryptophanyl-Tyrosine [extracellular] + 0.815631 prot_Q8VEK9 [cytoplasm] => H+ [cytoplasm] + Isolecyl-Tryptophanyl-Tyrosine [cytoplasm]
   Genes: Slc15a2

4974. Transport of IleTrptyr, Extracellular (reversible)
   H+ [cytoplasm] + Isolecyl-Tryptophanyl-Tyrosine [cytoplasm] + 0.815631 prot_Q8VEK9 [cytoplasm] => H+ [extracellular] + Isolecyl-Tryptophanyl-Tyrosine [extracellular]
   Genes: Slc15a2

4975. Assumed Passive Diffusion into Extracellular Space
   Imidazol-4-Ylacetate [extracellular] => Imidazol-4-Ylacetate [cytoplasm]

4976. Assumed Passive Diffusion into Extracellular Space (reversible)
   Imidazol-4-Ylacetate [cytoplasm] => Imidazol-4-Ylacetate [extracellular]

4977. Transport of IMP
   Inosine-5'-Monophosphate [extracellular] => Inosine-5'-Monophosphate [cytoplasm]

4978. Transport of IMP (reversible)
   Inosine-5'-Monophosphate [cytoplasm] => Inosine-5'-Monophosphate [extracellular]

4979. Transport of Indole-3-Acetate
   Indole-3-Acetate [cytoplasm] => Indole-3-Acetate [extracellular]

4980. Transport of Indole-3-Acetate (reversible)
   Indole-3-Acetate [extracellular] => Indole-3-Acetate [cytoplasm]

4981. Inositol transport in via proton symport
   H+ [extracellular] + Myo-Inositol [extracellular] + 104.045 prot_A3KMF6 [cytoplasm] => H+ [cytoplasm] + Myo-Inositol [cytoplasm]
   Genes: Slc2a13

4982. Inositol transport in via proton symport (reversible)
   H+ [cytoplasm] + Myo-Inositol [cytoplasm] + 104.045 prot_A3KMF6 [cytoplasm] => H+ [extracellular] + Myo-Inositol [extracellular]
   Genes: Slc2a13

4983. Inositol transport via sodium symport
   Myo-Inositol [extracellular] + Sodium [extracellular] + 0.692567 prot_Q3UMR9 [cytoplasm] => Myo-Inositol [cytoplasm] + Sodium [cytoplasm]
   Genes: Slc5a3

4984. Inositol transport via sodium symport (reversible)
   Myo-Inositol [cytoplasm] + 2 Sodium [cytoplasm] + 0.418663 prot_D3YW46 [cytoplasm] => Myo-Inositol [extracellular] + 2 Sodium [extracellular]
   Genes: Slc5a11

4985. Inositol transport via sodium symport
   Myo-Inositol [extracellular] + 2 Sodium [extracellular] + 0.418663 prot_D3YW46 [cytoplasm] => Myo-Inositol [cytoplasm] + 2 Sodium [cytoplasm]
   Genes: Slc5a11

4986. Inositol transport via sodium symport (reversible)
   Myo-Inositol [cytoplasm] + Sodium [cytoplasm] + 0.692567 prot_Q3UMR9 [cytoplasm] => Myo-Inositol [extracellular] + Sodium [extracellular]
   Genes: Slc5a3

4987. Inosine transport in via proton symport
   H+ [extracellular] + Inosine [extracellular] + 0.113879 prot_D6RFS6 [cytoplasm] => H+ [cytoplasm] + Inosine [cytoplasm]
   Genes: Slc28a3

4988. Inosine transport in via proton symport (reversible)
   H+ [cytoplasm] + Inosine [cytoplasm] + 0.113879 prot_D6RFS6 [cytoplasm] => H+ [extracellular] + Inosine [extracellular]
   Genes: Slc28a3

4989. Inosine transport in via sodium symport
   Inosine [extracellular] + Sodium [extracellular] + 0.821385 prot_C1PHX7 [cytoplasm] => Inosine [cytoplasm] + Sodium [cytoplasm]
   Genes: Slc28a2

4990. Inosine transport (diffusion) (reversible)
   Inosine [cytoplasm] + 1.42724 prot_A0A494BAC3 [cytoplasm] => Inosine [extracellular]
   Genes: Slc29a2

4991. Inosine transport in via sodium symport
   Inosine [extracellular] + Sodium [extracellular] + 0.113879 prot_D6RFS6 [cytoplasm] => Inosine [cytoplasm] + Sodium [cytoplasm]
   Genes: Slc28a3

4992. Inosine transport (diffusion) (reversible)
   Inosine [cytoplasm] + 3.92395 prot_A8VP81 [cytoplasm] => Inosine [extracellular]
   Genes: Slc29a1

4993. Inosine transport in via sodium (1:2) symport
   Inosine [extracellular] + 2 Sodium [extracellular] + 0.113879 prot_D6RFS6 [cytoplasm] => Inosine [cytoplasm] + 2 Sodium [cytoplasm]
   Genes: Slc28a3

4994. Inosine transport (diffusion)
   Inosine [extracellular] + 1.42724 prot_A0A494BAC3 [cytoplasm] => Inosine [cytoplasm]
   Genes: Slc29a2

4995. Inosine transport (diffusion)
   Inosine [extracellular] + 3.92395 prot_A8VP81 [cytoplasm] => Inosine [cytoplasm]
   Genes: Slc29a1

4996. Isocholic acid ABC bile acid transporter
   ATP [cytoplasm] + H2O [cytoplasm] + Isochenodeoxycholic acid; 3beta,7alpha,12alpha-Trihydroxy-5beta-cholanic acid [cytoplasm] + 86.4976 prot_Q9CVX4 [cytoplasm] => ADP [cytoplasm] + H+ [cytoplasm] + Isochenodeoxycholic acid; 3beta,7alpha,12alpha-Trihydroxy-5beta-cholanic acid [extracellular] + Orthophosphate [cytoplasm]
   Genes: Abcc3

4997. Isocholic acid transport via sodium cotransport
   Isochenodeoxycholic acid; 3beta,7alpha,12alpha-Trihydroxy-5beta-cholanic acid [extracellular] + 2 Sodium [extracellular] + 1.04796 prot_A0A8V5KH54 [cytoplasm] => Isochenodeoxycholic acid; 3beta,7alpha,12alpha-Trihydroxy-5beta-cholanic acid [cytoplasm] + 2 Sodium [cytoplasm]
   Genes: Slc10a1

4998. Isocholic acid ABC bile acid transporter
   ATP [cytoplasm] + H2O [cytoplasm] + Isochenodeoxycholic acid; 3beta,7alpha,12alpha-Trihydroxy-5beta-cholanic acid [cytoplasm] + 33.9895 prot_Q9JL39 [cytoplasm] => ADP [cytoplasm] + H+ [cytoplasm] + Isochenodeoxycholic acid; 3beta,7alpha,12alpha-Trihydroxy-5beta-cholanic acid [extracellular] + Orthophosphate [cytoplasm]
   Genes: Abcb11

4999. Isocholic acid transport via sodium cotransport
   Isochenodeoxycholic acid; 3beta,7alpha,12alpha-Trihydroxy-5beta-cholanic acid [extracellular] + 2 Sodium [extracellular] + 1.14552 prot_P70172 [cytoplasm] => Isochenodeoxycholic acid; 3beta,7alpha,12alpha-Trihydroxy-5beta-cholanic acid [cytoplasm] + 2 Sodium [cytoplasm]
   Genes: Slc10a2

5000. Isocholic acid ABC bile acid transporter
   ATP [cytoplasm] + H2O [cytoplasm] + Isochenodeoxycholic acid; 3beta,7alpha,12alpha-Trihydroxy-5beta-cholanic acid [cytoplasm] + 42.182 prot_Q9JL42 [cytoplasm] => ADP [cytoplasm] + H+ [cytoplasm] + Isochenodeoxycholic acid; 3beta,7alpha,12alpha-Trihydroxy-5beta-cholanic acid [extracellular] + Orthophosphate [cytoplasm]
   Genes: Abcc2

5001. Isocholic acid ABC bile acid transporter
   ATP [cytoplasm] + H2O [cytoplasm] + Isochenodeoxycholic acid; 3beta,7alpha,12alpha-Trihydroxy-5beta-cholanic acid [cytoplasm] + 599.388 prot_E9Q236 [cytoplasm] => ADP [cytoplasm] + H+ [cytoplasm] + Isochenodeoxycholic acid; 3beta,7alpha,12alpha-Trihydroxy-5beta-cholanic acid [extracellular] + Orthophosphate [cytoplasm]
   Genes: Abcc4

5002. Transport of L-2-Aminoadipate
   L-2-Aminoadipate [extracellular] => L-2-Aminoadipate [cytoplasm]

5003. Transport of L-2-Aminoadipate (reversible)
   L-2-Aminoadipate [cytoplasm] => L-2-Aminoadipate [extracellular]

5004. Glucuronidated bile acid excretion (LCA-24G)
   ATP [cytoplasm] + H2O [cytoplasm] + Lithocholic acid-24glucuronide, CDCA-24G [cytoplasm] + 0.645428 prot_Q9CVX4 [cytoplasm] => ADP [cytoplasm] + H+ [cytoplasm] + Lithocholic acid-24glucuronide, CDCA-24G [extracellular] + Orthophosphate [cytoplasm]
   Genes: Abcc3

5005. Glucuronidated bile acid excretion (LCA-24G)
   ATP [cytoplasm] + H2O [cytoplasm] + Lithocholic acid-24glucuronide, CDCA-24G [cytoplasm] + 0.253623 prot_Q9JL39 [cytoplasm] => ADP [cytoplasm] + H+ [cytoplasm] + Lithocholic acid-24glucuronide, CDCA-24G [extracellular] + Orthophosphate [cytoplasm]
   Genes: Abcb11

5006. Glucuronidated bile acid excretion (LCA-24G)
   ATP [cytoplasm] + H2O [cytoplasm] + Lithocholic acid-24glucuronide, CDCA-24G [cytoplasm] + 0.314753 prot_Q9JL42 [cytoplasm] => ADP [cytoplasm] + H+ [cytoplasm] + Lithocholic acid-24glucuronide, CDCA-24G [extracellular] + Orthophosphate [cytoplasm]
   Genes: Abcc2

5007. Glucuronidated bile acid excretion (LCA-24G)
   ATP [cytoplasm] + H2O [cytoplasm] + Lithocholic acid-24glucuronide, CDCA-24G [cytoplasm] + 0.522656 prot_A0A0N4SWA2 [cytoplasm] => ADP [cytoplasm] + H+ [cytoplasm] + Lithocholic acid-24glucuronide, CDCA-24G [extracellular] + Orthophosphate [cytoplasm]
   Genes: Abcg2

5008. Glucuronidated Compound Transport (LCA-24G)
   Lithocholic acid-24glucuronide, CDCA-24G [cytoplasm] => Lithocholic acid-24glucuronide, CDCA-24G [endoplasmic_reticulum]

5009. Glucuronidated Compound Transport (LCA-24G) (reversible)
   Lithocholic acid-24glucuronide, CDCA-24G [endoplasmic_reticulum] => Lithocholic acid-24glucuronide, CDCA-24G [cytoplasm]

5010. Glucuronidated bile acid excretion (LCA-3G)
   ATP [cytoplasm] + H2O [cytoplasm] + Lithocholic acid-3glucuronide, CDCA-3G [cytoplasm] + 0.645428 prot_Q9CVX4 [cytoplasm] => ADP [cytoplasm] + H+ [cytoplasm] + Lithocholic acid-3glucuronide, CDCA-3G [extracellular] + Orthophosphate [cytoplasm]
   Genes: Abcc3

5011. Glucuronidated bile acid excretion (LCA-3G)
   ATP [cytoplasm] + H2O [cytoplasm] + Lithocholic acid-3glucuronide, CDCA-3G [cytoplasm] + 0.253623 prot_Q9JL39 [cytoplasm] => ADP [cytoplasm] + H+ [cytoplasm] + Lithocholic acid-3glucuronide, CDCA-3G [extracellular] + Orthophosphate [cytoplasm]
   Genes: Abcb11

5012. Glucuronidated bile acid excretion (LCA-3G)
   ATP [cytoplasm] + H2O [cytoplasm] + Lithocholic acid-3glucuronide, CDCA-3G [cytoplasm] + 0.314753 prot_Q9JL42 [cytoplasm] => ADP [cytoplasm] + H+ [cytoplasm] + Lithocholic acid-3glucuronide, CDCA-3G [extracellular] + Orthophosphate [cytoplasm]
   Genes: Abcc2

5013. Glucuronidated bile acid excretion (LCA-3G)
   ATP [cytoplasm] + H2O [cytoplasm] + Lithocholic acid-3glucuronide, CDCA-3G [cytoplasm] + 0.522656 prot_A0A0N4SWA2 [cytoplasm] => ADP [cytoplasm] + H+ [cytoplasm] + Lithocholic acid-3glucuronide, CDCA-3G [extracellular] + Orthophosphate [cytoplasm]
   Genes: Abcg2

5014. Glucuronidated Compound Transport (LCA-3G)
   Lithocholic acid-3glucuronide, CDCA-3G [cytoplasm] => Lithocholic acid-3glucuronide, CDCA-3G [endoplasmic_reticulum]

5015. Glucuronidated Compound Transport (LCA-3G) (reversible)
   Lithocholic acid-3glucuronide, CDCA-3G [endoplasmic_reticulum] => Lithocholic acid-3glucuronide, CDCA-3G [cytoplasm]

5016. Lithocholic acid 3-sulfate ABC bile acid transporter
   ATP [cytoplasm] + H2O [cytoplasm] + Lithocholic acid 3-sulfate [cytoplasm] + 10.7829 prot_Q9CVX4 [cytoplasm] => ADP [cytoplasm] + H+ [cytoplasm] + Lithocholic acid 3-sulfate [extracellular] + Orthophosphate [cytoplasm]
   Genes: Abcc3

5017. Lithocholic acid 3-sulfate ABC bile acid transporter
   ATP [cytoplasm] + H2O [cytoplasm] + Lithocholic acid 3-sulfate [cytoplasm] + 158.277 prot_E9Q236 [cytoplasm] => ADP [cytoplasm] + H+ [cytoplasm] + Lithocholic acid 3-sulfate [extracellular] + Orthophosphate [cytoplasm]
   Genes: Abcc4

5018. Lithocholic acid 3-sulfate ABC bile acid transporter
   ATP [cytoplasm] + H2O [cytoplasm] + Lithocholic acid 3-sulfate [cytoplasm] + 14.9874 prot_Q9JL42 [cytoplasm] => ADP [cytoplasm] + H+ [cytoplasm] + Lithocholic acid 3-sulfate [extracellular] + Orthophosphate [cytoplasm]
   Genes: Abcc2

5019. Lithocholic acid 3-sulfate ABC bile acid transporter
   ATP [cytoplasm] + H2O [cytoplasm] + Lithocholic acid 3-sulfate [cytoplasm] + 6.91622 prot_A0A0N4SWA2 [cytoplasm] => ADP [cytoplasm] + H+ [cytoplasm] + Lithocholic acid 3-sulfate [extracellular] + Orthophosphate [cytoplasm]
   Genes: Abcg2

5020. Transport of LeuAlaArg, Extracellular
   H+ [extracellular] + Leucyl-Alanyl-Arginine [extracellular] + 1.79753 prot_Q14BA3 [cytoplasm] => H+ [cytoplasm] + Leucyl-Alanyl-Arginine [cytoplasm]
   Genes: Slc15a1

5021. Transport of LeuAlaArg, Extracellular (reversible)
   H+ [cytoplasm] + Leucyl-Alanyl-Arginine [cytoplasm] + 1.79753 prot_Q14BA3 [cytoplasm] => H+ [extracellular] + Leucyl-Alanyl-Arginine [extracellular]
   Genes: Slc15a1

5022. Transport of LeuAlaArg, Extracellular
   H+ [extracellular] + Leucyl-Alanyl-Arginine [extracellular] + 0.160043 prot_Q8VEK9 [cytoplasm] => H+ [cytoplasm] + Leucyl-Alanyl-Arginine [cytoplasm]
   Genes: Slc15a2

5023. Transport of LeuAlaArg, Extracellular (reversible)
   H+ [cytoplasm] + Leucyl-Alanyl-Arginine [cytoplasm] + 0.160043 prot_Q8VEK9 [cytoplasm] => H+ [extracellular] + Leucyl-Alanyl-Arginine [extracellular]
   Genes: Slc15a2

5024. Transport of LeuAsnAsp, Extracellular
   H+ [extracellular] + Leucyl-Asparaginyl-Aspartate [extracellular] + 2.35993 prot_Q14BA3 [cytoplasm] => H+ [cytoplasm] + Leucyl-Asparaginyl-Aspartate [cytoplasm]
   Genes: Slc15a1

5025. Transport of LeuAsnAsp, Extracellular (reversible)
   H+ [cytoplasm] + Leucyl-Asparaginyl-Aspartate [cytoplasm] + 2.35993 prot_Q14BA3 [cytoplasm] => H+ [extracellular] + Leucyl-Asparaginyl-Aspartate [extracellular]
   Genes: Slc15a1

5026. Transport of LeuAsnAsp, Extracellular
   H+ [extracellular] + Leucyl-Asparaginyl-Aspartate [extracellular] + 0.815631 prot_Q8VEK9 [cytoplasm] => H+ [cytoplasm] + Leucyl-Asparaginyl-Aspartate [cytoplasm]
   Genes: Slc15a2

5027. Transport of LeuAsnAsp, Extracellular (reversible)
   H+ [cytoplasm] + Leucyl-Asparaginyl-Aspartate [cytoplasm] + 0.815631 prot_Q8VEK9 [cytoplasm] => H+ [extracellular] + Leucyl-Asparaginyl-Aspartate [extracellular]
   Genes: Slc15a2

5028. Transport of LeuAspLys, Extracellular
   H+ [extracellular] + Leucyl-Aspartyl-Lysine [extracellular] + 2.20169 prot_Q14BA3 [cytoplasm] => H+ [cytoplasm] + Leucyl-Aspartyl-Lysine [cytoplasm]
   Genes: Slc15a1

5029. Transport of LeuAspLys, Extracellular (reversible)
   H+ [cytoplasm] + Leucyl-Aspartyl-Lysine [cytoplasm] + 2.20169 prot_Q14BA3 [cytoplasm] => H+ [extracellular] + Leucyl-Aspartyl-Lysine [extracellular]
   Genes: Slc15a1

5030. Transport of LeuAspLys, Extracellular
   H+ [extracellular] + Leucyl-Aspartyl-Lysine [extracellular] + 0.219792 prot_Q8VEK9 [cytoplasm] => H+ [cytoplasm] + Leucyl-Aspartyl-Lysine [cytoplasm]
   Genes: Slc15a2

5031. Transport of LeuAspLys, Extracellular (reversible)
   H+ [cytoplasm] + Leucyl-Aspartyl-Lysine [cytoplasm] + 0.219792 prot_Q8VEK9 [cytoplasm] => H+ [extracellular] + Leucyl-Aspartyl-Lysine [extracellular]
   Genes: Slc15a2

5032. Transport of LeuLeuTrp, Extracellular
   H+ [extracellular] + Leucyl-Leucyl-Tryptophan [extracellular] + 3.50759 prot_Q14BA3 [cytoplasm] => H+ [cytoplasm] + Leucyl-Leucyl-Tryptophan [cytoplasm]
   Genes: Slc15a1

5033. Transport of LeuLeuTrp, Extracellular (reversible)
   H+ [cytoplasm] + Leucyl-Leucyl-Tryptophan [cytoplasm] + 3.50759 prot_Q14BA3 [cytoplasm] => H+ [extracellular] + Leucyl-Leucyl-Tryptophan [extracellular]
   Genes: Slc15a1

5034. Transport of LeuLeuTrp, Extracellular
   H+ [extracellular] + Leucyl-Leucyl-Tryptophan [extracellular] + 0.432056 prot_Q8VEK9 [cytoplasm] => H+ [cytoplasm] + Leucyl-Leucyl-Tryptophan [cytoplasm]
   Genes: Slc15a2

5035. Transport of LeuLeuTrp, Extracellular (reversible)
   H+ [cytoplasm] + Leucyl-Leucyl-Tryptophan [cytoplasm] + 0.432056 prot_Q8VEK9 [cytoplasm] => H+ [extracellular] + Leucyl-Leucyl-Tryptophan [extracellular]
   Genes: Slc15a2

5036. Transport of LeuProArg, Extracellular
   H+ [extracellular] + Leucyl-Prolyl-Arginine [extracellular] + 2.60657 prot_Q14BA3 [cytoplasm] => H+ [cytoplasm] + Leucyl-Prolyl-Arginine [cytoplasm]
   Genes: Slc15a1

5037. Transport of LeuProArg, Extracellular (reversible)
   H+ [cytoplasm] + Leucyl-Prolyl-Arginine [cytoplasm] + 2.60657 prot_Q14BA3 [cytoplasm] => H+ [extracellular] + Leucyl-Prolyl-Arginine [extracellular]
   Genes: Slc15a1

5038. Transport of LeuProArg, Extracellular
   H+ [extracellular] + Leucyl-Prolyl-Arginine [extracellular] + 0.22038 prot_Q8VEK9 [cytoplasm] => H+ [cytoplasm] + Leucyl-Prolyl-Arginine [cytoplasm]
   Genes: Slc15a2

5039. Transport of LeuProArg, Extracellular (reversible)
   H+ [cytoplasm] + Leucyl-Prolyl-Arginine [cytoplasm] + 0.22038 prot_Q8VEK9 [cytoplasm] => H+ [extracellular] + Leucyl-Prolyl-Arginine [extracellular]
   Genes: Slc15a2

5040. Transport of LeuPro, Extracellular
   H+ [extracellular] + Leucyl-Proline [extracellular] + 2.24497 prot_Q14BA3 [cytoplasm] => H+ [cytoplasm] + Leucyl-Proline [cytoplasm]
   Genes: Slc15a1